KBase model GCF_001693675.1: Cysteine and methionine metabolism
Organism: Streptomyces clavuligerus
16 reactions and 22 genes.
The model file names no subsystems; reactions are grouped by the subsystem or pathway that their identifiers have in BiGG, VMH, KEGG or MetaCyc, so a group may be only a fragment of its pathway.

- Acetyl-CoA + L-Homoserine -> CoA + O-Acetyl-L-homoserine in the cytosol. Acetyl-CoA:L-homoserine O-acetyltransferase (EC 2.3.1.31), encoded by BB341_RS00750 and BB341_RS13960.
- H2S2O3 + O-Acetyl-L-homoserine + trdrd -> Acetate + H+ + Sulfite + Homocysteine + trdox in the cytosol. O-acetyl-L-homoserine acetate-lyase (L-homocysteine forming), encoded by BB341_RS00235 and BB341_RS00745.
- S-Adenosyl-L-methionine + Homocysteine -> S-Adenosyl-homocysteine + L-Methionine + H+ in the cytosol. S-Adenosyl-L-methionine:L-homocysteine S-methyltransferase (EC 2.1.1.10), encoded by BB341_RS04875.
- H2O + S-Adenosyl-homocysteine <-> Homocysteine + Adenosine in the cytosol. S-Adenosyl-L-homocysteine hydrolase (EC 3.3.1.1), encoded by BB341_RS08465 and BB341_RS17780.
- Homocysteine + 5-Methyltetrahydropteroyltri-L-glutamate <-> L-Methionine + Tetrahydropteroyltri-L-glutamate in the cytosol. 5-Methyltetrahydropteroyltri-L-glutamate:L-homocysteine S-methyltransferase (EC 2.1.1.14), encoded by BB341_RS28815.
- H2O + ATP + L-Methionine -> Phosphate + PPi + S-Adenosyl-L-methionine + H+ in the cytosol. ATP:L-methionine S-adenosyltransferase (EC 2.5.1.6), encoded by BB341_RS24430.
- S-Adenosyl-L-methionine + H+ -> CO2 + S-Adenosylmethioninamine in the cytosol. S-adenosyl-L-methionine carboxy-lyase [(5-deoxy-5-adenosyl)(3-aminopropyl)methylsulfonium-forming] (EC 4.1.1.50), no gene assigned.
- Putrescine + S-Adenosylmethioninamine -> H+ + 5-Methylthioadenosine + Spermidine in the cytosol. S-Adenosylmethioninamine:putrescine 3-aminopropyltransferase (EC 2.5.1.16), encoded by BB341_RS15250.
- Phosphate + 5-Methylthioadenosine <-> Adenine + methylthioribose-1-phosphate in the cytosol. S-methyl-5'-thioadenosine:phosphate S-methyl-5-thio-alpha-D-ribosyl-transferase (EC 2.4.2.28), encoded by BB341_RS16780.
- methylthioribose-1-phosphate <-> methylthioribulose-1-phosphate in the cytosol. 5-Methylthio-5-deoxy-D-ribose-1-phosphate ketol-isomerase (EC 5.3.1.23), encoded by BB341_RS17815.
- H2O + L-Methionine + trdox <-> L-Methionine S-oxide + trdrd in the cytosol. L-methionine:oxidized-thioredoxin S-oxidoreductase (EC 1.8.4.13, 1.8.4.14), encoded by BB341_RS09500.
- Homocysteine + 5-Methyltetrahydrofolate <-> L-Methionine + Tetrahydrofolate in the cytosol. 5-Methyltetrahydrofolate:L-homocysteine S-methyltransferase (EC 2.1.1.13), encoded by BB341_RS23595.
- H2S + O-Acetyl-L-homoserine -> Acetate + Homocysteine in the cytosol. O-acetyl-L-homoserine:hydrogen sulfide S-(3-amino-3-carboxypropyl)transferase (EC 2.5.1.49, 4.2.99.10), encoded by BB341_RS00235 and BB341_RS00745.
- H2S + O-Acetyl-L-serine -> Acetate + L-Cysteine in the cytosol. O3-acetyl-L-serine:hydrogen-sulfide 2-amino-2-carboxyethyltransferase (EC 2.5.1.47, 2.5.1.65), encoded by (BB341_RS14935 and BB341_RS18220 and BB341_RS14695 and BB341_RS05290) or (BB341_RS26410 and BB341_RS15020).
- H2O + L-Cysteine -> NH3 + Pyruvate + H+ + H2S in the cytosol. L-Cysteine hydrogen-sulfide-lyase (deaminating; pyruvate-forming) (EC 4.1.99.1, 4.4.1.1, 4.4.1.28), encoded by BB341_RS09485 and BB341_RS14215.
- H2S + O-Succinyl-L-homoserine -> Succinate + Homocysteine in the cytosol. O4-succinyl-L-homoserine:hydrogen sulfide S-(3-amino-3-carboxypropyl)transferase (EC 2.5.1.-, 2.5.1.48), encoded by BB341_RS00235 and BB341_RS00745.

Genes: BB341_RS04875, BB341_RS14935, BB341_RS18220, BB341_RS14695, BB341_RS05290, BB341_RS26410, BB341_RS15020, BB341_RS17815, BB341_RS16780, BB341_RS00235, BB341_RS00745, BB341_RS28815, BB341_RS09485, BB341_RS14215, BB341_RS24430, BB341_RS09500, BB341_RS00750, BB341_RS13960, BB341_RS23595, BB341_RS15250, BB341_RS08465, BB341_RS17780